# Cardiolipin Biosynthesis CL(18:1(9Z)/16:0/18:2(9Z,12Z)/18:0) (SMP0651991)

Organism: Rattus norvegicus
Category: Metabolite Pathway / Metabolic
Propagated by homology from SMP0214110

## Summary
Cardiolipin (CL) is an important component of the inner mitochondrial membrane where it constitutes about 20% of the total lipid composition. It is essential for the optimal function of numerous enzymes that are involved in mitochondrial energy metabolism (Wikipedia). Cardiolipin biosynthesis occurs mainly in the mitochondria, but there also exists an alternative synthesis route for CDP-diacylglycerol that takes place in the endoplasmic reticulum. This second route may supplement this pathway. All membrane-localized enzymes are coloured dark green in the image. First, dihydroxyacetone phosphate (or glycerone phosphate) from glycolysis is used by the cytosolic enzyme glycerol-3-phosphate dehydrogenase [NAD(+)] to synthesize sn-glycerol 3-phosphate. Second, the mitochondrial outer membrane enzyme glycerol-3-phosphate acyltransferase esterifies an acyl-group to the sn-1 position of sn-glycerol 3-phosphate to form 1-acyl-sn-glycerol 3-phosphate (lysophosphatidic acid or LPA). Third, the enzyme 1-acyl-sn-glycerol-3-phosphate acyltransferase converts LPA into phosphatidic acid (PA or 1,2-diacyl-sn-glycerol 3-phosphate) by esterifying an acyl-group to the sn-2 position of the glycerol backbone. PA is then transferred to the inner mitochondrial membrane to continue cardiolipin synthesis. Fourth, magnesium-dependent phosphatidate cytidylyltransferase catalyzes the conversion of PA into CDP-diacylglycerol. Fifth, CDP-diacylglycerol--glycerol-3-phosphate 3-phosphatidyltransferase synthesizes phosphatidylglycerophosphate (PGP). Sixth, phosphatidylglycerophosphatase and protein-tyrosine phosphatase dephosphorylates PGP to form phosphatidylglycerol (PG). Last, cardiolipin synthase catalyzes the synthesis of cardiolipin by transferring a phosphatidyl group from a second CDP-diacylglycerol to PG. It requires a divalent metal cation cofactor.

## References
PMID 15057822, PMID 22673903, PMID 15489334, PMID 15632090